AGORA2 Escherichia coli H299: Pyrimidine catabolism
Organism: Escherichia coli H299
16 reactions and 23 genes.

1. ATP:2-deoxy-5-hydroxymethylcytidine-5-diphosphate phosphotransferase
   2-Deoxy-5-hydroxymethylcytidine-5-diphosphate + ATP <=> 2-Deoxy-5-hydroxymethylcytidine-5-triphosphate + ADP  (cytosol)
   Genes: WP_000963841.1

2. Cytosine Deaminase, EC 3.5.4.1
   cytosine + H2O + H+ => Ammonium + uracil  (cytosol)
   Genes: ECOG_RS20160 or WP_001299008.1

3. Pyrimidine-Nucleoside Phosphorylase (Uracil), EC 2.4.2.2, 2.4.2.3
   phosphate + Uridine <=> alpha-D-Ribose 1-phosphate + uracil  (cytosol)
   Genes: WP_000045178.1 or ECOG_RS02150

4. dCTP aminohydrolase (dUMP-forming)
   dCTP + 2 H2O => dUMP + Ammonium + Diphosphate  (cytosol)
   Genes: ECOG_RS10580 or WP_000553553.1

5. 5-Nucleotidase (dUMP), EC 3.1.3.5, 3.1.3.89
   dUMP + H2O => Deoxyuridine + phosphate  (cytosol)
   Genes: (ECOG_RS19485 or ECOG_RS01610 or ECOG_RS01605 or ECOG_RS01595) or ECOG_RS07945

6. Dihydropyrimidinase (5, 6-Dihydrouracil), EC 3.5.2.2
   5,6-dihydrouracil + H2O => N-carbamoyl-beta-alaninate + H+  (cytosol)
   Genes: WP_001264459.1 or (ECOG_RS24265 or ECOG_RS22790)

7. Dihydropyrimidinase (Dihydrothymine), EC 3.5.2.2
   5,6-dihydrothymine + H2O => 3-Ureidoisobutyrate + H+  (cytosol)
   Genes: WP_001264459.1 or (ECOG_RS22790 or ECOG_RS24265)

8. DUTP Diphosphatase, EC 3.6.1.-, 3.6.1.23, 3.6.1.9
   dUTP + H2O => dUMP + H+ + Diphosphate  (cytosol)
   Genes: (WP_000976070.1 or ECOG_RS03425) or (ECOG_RS06290 or WP_001305111.1 or WP_000892317.1)

9. 5-Methylcytosine aminohydrolase, EC 3.5.4.1
   5-Methylcytosine + H2O + H+ => Ammonium + Thymine  (cytosol)
   Genes: WP_001299008.1 or ECOG_RS20160

10. Thymidine Phosphorylase, EC 2.4.2.2, 2.4.2.4
   phosphate + Thymidine <=> 2-Deoxy-D-ribose 1-phosphate + Thymine  (cytosol)
   Genes: ECOG_RS21830 or WP_000477811.1

11. 5-Nucleotidase (UMP), EC 3.1.3.5
   H2O + UMP => phosphate + Uridine  (cytosol)
   Genes: ECOG_RS19485 or ECOG_RS01610 or ECOG_RS01605 or ECOG_RS01595

12. 5-Nucleotidase (dCMP), EC 3.1.3.5, 3.1.3.89
   dCMP + H2O => Deoxycytidine + phosphate  (cytosol)
   Genes: ECOG_RS01595 or ECOG_RS01605 or ECOG_RS01610 or ECOG_RS19485

13. Deoxycytidine Deaminase, EC 3.5.4.5
   Deoxycytidine + H2O + H+ => Deoxyuridine + Ammonium  (cytosol)
   Genes: (WP_000553553.1 or ECOG_RS10580) or ECOG_RS19255

14. 5-Nucleotidase (CMP), EC 3.1.3.5, 3.1.3.91
   CMP + H2O => Cytidine + phosphate  (cytosol)
   Genes: ECOG_RS19485 or ECOG_RS01595 or ECOG_RS01610 or ECOG_RS01605

15. Cytidine Deaminase, EC 3.5.4.5
   Cytidine + H2O + H+ => Ammonium + Uridine  (cytosol)
   Genes: (ECOG_RS10580 or WP_000553553.1) or ECOG_RS19255

16. 5-Nucleotidase (dTMP), EC 3.1.3.35, 3.1.3.5, 3.1.3.89
   dTMP + H2O => phosphate + Thymidine  (cytosol)
   Genes: ECOG_RS19485 or ECOG_RS01595 or ECOG_RS01605 or ECOG_RS01610